Pathway: Pentose phosphate pathway - Staphylococcus aureus subsp. aureus 6850 (MSSA)
KEGG pathway saue00030
Organism: Staphylococcus aureus subsp. aureus 6850 (MSSA) (Prokaryotes > Bacteria > Bacilli > Staphylococcus)
Genes are placed on KEGG's reference pathway by orthology. The organism may not use every step.
Class: Metabolism > Carbohydrate metabolism

## Pentose phosphate pathway (Pentose phosphate cycle) (module M00004, complete in this genome)
Step 1: beta-D-Glucose 6-phosphate => D-Glucono-1,5-lactone 6-phosphate. beta-D-Glucose 6-phosphate + NADP+ <=> D-Glucono-1,5-lactone 6-phosphate + NADPH + H+ (R02736, EC 1.1.1.363, 1.1.1.49). Catalysed by glucose-6-phosphate 1-dehydrogenase: zwf (RSAU_001372). Alternatively: beta-D-Glucose 6-phosphate + NAD+ <=> D-Glucono-1,5-lactone 6-phosphate + NADH + H+ (R10907, EC 1.1.1.363). Catalysed by glucose-6-phosphate 1-dehydrogenase: zwf.
Step 2: D-Glucono-1,5-lactone 6-phosphate => 6-Phospho-D-gluconate. D-Glucono-1,5-lactone 6-phosphate + H2O <=> 6-Phospho-D-gluconate (R02035, EC 3.1.1.31). Catalysed by 6-phosphogluconolactonase: RSAU_001808.
Step 3: 6-Phospho-D-gluconate => D-Ribulose 5-phosphate. 6-Phospho-D-gluconate + NADP+ <=> D-Ribulose 5-phosphate + CO2 + NADPH + H+ (R01528, EC 1.1.1.44). Catalysed by 6-phosphogluconate dehydrogenase: gnd (RSAU_001377). Alternatively: 6-Phospho-D-gluconate + NAD+ <=> D-Ribulose 5-phosphate + CO2 + NADH + H+ (R10221, EC 1.1.1.343). Catalysed by 6-phosphogluconate dehydrogenase: gnd.
Step 4: D-Ribulose 5-phosphate <=> D-Xylulose 5-phosphate (R01529, EC 5.1.3.1). Catalysed by ribulose-phosphate 3-epimerase: rpe (RSAU_001104).
Step 5: From the product of step 3: D-Ribulose 5-phosphate <=> D-Ribose 5-phosphate. D-Ribose 5-phosphate <=> D-Ribulose 5-phosphate (R01056, EC 5.3.1.6). Catalysed by ribose 5-phosphate isomerase A: rpiA (RSAU_002171).
Step 6: D-Ribose 5-phosphate + D-Xylulose 5-phosphate <=> Sedoheptulose 7-phosphate + D-Glyceraldehyde 3-phosphate. Sedoheptulose 7-phosphate + D-Glyceraldehyde 3-phosphate <=> D-Ribose 5-phosphate + D-Xylulose 5-phosphate (R01641, EC 2.2.1.1). Catalysed by transketolase: tkt (RSAU_001224).
Step 7: Sedoheptulose 7-phosphate + D-Glyceraldehyde 3-phosphate <=> D-Erythrose 4-phosphate + D-Fructose 6-phosphate (R08575, EC 2.2.1.2). Catalysed by transaldolase: RSAU_001637.
Step 8: D-Erythrose 4-phosphate + D-Xylulose 5-phosphate <=> D-Fructose 6-phosphate + D-Glyceraldehyde 3-phosphate. D-Fructose 6-phosphate + D-Glyceraldehyde 3-phosphate <=> D-Erythrose 4-phosphate + D-Xylulose 5-phosphate (R01067, EC 2.2.1.1). Catalysed by transketolase: tkt.
Step 9: D-Fructose 6-phosphate <=> alpha-D-Glucose 6-phosphate. alpha-D-Glucose 6-phosphate <=> D-Fructose 6-phosphate (R13199, EC 5.3.1.9). Catalysed by glucose-6-phosphate isomerase: pgi (RSAU_000839).
Step 10: alpha-D-Glucose 6-phosphate <=> beta-D-Glucose 6-phosphate (R02739, EC 5.3.1.9). Catalysed by glucose-6-phosphate isomerase: pgi.

## Formaldehyde assimilation, ribulose monophosphate pathway (module M00345, complete in this genome)
Step 1: D-Ribulose 5-phosphate + Formaldehyde <=> D-arabino-Hex-3-ulose 6-phosphate (R05338, EC 4.1.2.43). Catalysed by 3-hexulose-6-phosphate synthase: hps (RSAU_000524).
Step 2: D-arabino-Hex-3-ulose 6-phosphate <=> D-Fructose 6-phosphate (R05339, EC 5.3.1.27). Catalysed by 6-phospho-3-hexuloisomerase: RSAU_000525.
Step 3: D-Fructose 6-phosphate => D-Fructose 1,6-bisphosphate. ATP + D-Fructose 6-phosphate <=> ADP + D-Fructose 1,6-bisphosphate (R00756, EC 2.7.1.11). Catalysed by 6-phosphofructokinase 1: pfkA (RSAU_001556).
Step 4: D-Fructose 1,6-bisphosphate <=> D-Glyceraldehyde 3-phosphate. D-Fructose 1,6-bisphosphate <=> Glycerone phosphate + D-Glyceraldehyde 3-phosphate (R01068, EC 4.1.2.13). Catalysed by fructose-bisphosphate aldolase, class I: fda (RSAU_002447); fructose-bisphosphate aldolase, class II: fbaA (RSAU_001963).

## Further reactions
- D-Ribose 5-phosphate <=> 5-Phospho-alpha-D-ribose 1-diphosphate. ATP + D-Ribose 5-phosphate <=> AMP + 5-Phospho-alpha-D-ribose 1-diphosphate (R01049, EC 2.7.6.1). Catalysed by ribose-phosphate pyrophosphokinase: prsA (RSAU_000439).
- D-Fructose 1,6-bisphosphate => D-Fructose 6-phosphate. D-Fructose 1,6-bisphosphate + H2O <=> D-Fructose 6-phosphate + Orthophosphate (R00762, EC 3.1.3.11). Catalysed by fructose-1,6-bisphosphatase III: fbp (RSAU_002357).
- alpha-D-Glucose 6-phosphate <=> beta-D-Fructose 6-phosphate (R02740, EC 5.3.1.9). Catalysed by glucose-6-phosphate isomerase: pgi.
- D-Gluconic acid => 6-Phospho-D-gluconate. ATP + D-Gluconic acid <=> ADP + 6-Phospho-D-gluconate (R01737, EC 2.7.1.12). Catalysed by gluconokinase: gntK (RSAU_002343).
- D-Ribose <=> D-Ribose 5-phosphate. ATP + D-Ribose <=> ADP + D-Ribose 5-phosphate (R01051, EC 2.7.1.15). Catalysed by ribokinase: rbsK (RSAU_000215).
- alpha-D-Ribose 1-phosphate <=> D-Ribose 5-phosphate (R01057, EC 5.4.2.2, 5.4.2.7). Catalysed by phosphoglucomutase: RSAU_002334; phosphopentomutase: deoB (RSAU_000093).
- 2-Deoxy-D-ribose 1-phosphate <=> 2-Deoxy-D-ribose 5-phosphate (R02749, EC 5.4.2.7). Catalysed by phosphopentomutase: deoB.
- 2-Deoxy-D-ribose 5-phosphate <=> D-Glyceraldehyde 3-phosphate. 2-Deoxy-D-ribose 5-phosphate <=> D-Glyceraldehyde 3-phosphate + Acetaldehyde (R01066, EC 4.1.2.4). Catalysed by deoxyribose-phosphate aldolase: deoC1 (RSAU_000092), deoC2 (RSAU_001975).
- Deoxyribose <=> 2-Deoxy-D-ribose 5-phosphate. 2-Deoxy-D-ribose 5-phosphate + ADP <=> Deoxyribose + ATP (R02750, EC 2.7.1.15). Catalysed by ribokinase: rbsK.

## Modules complete in this genome
- Formaldehyde assimilation, ribulose monophosphate pathway (M00345)
- Pentose phosphate pathway (Pentose phosphate cycle) (M00004)
- PRPP biosynthesis, ribose-5P => PRPP (M00005)
- Pentose phosphate pathway, oxidative phase, glucose-6P => ribulose-5P (M00006)
- Pentose phosphate pathway, non-oxidative phase, fructose-6P => ribose-5P (M00007)
- Pentose phosphate pathway, archaea, fructose-6P => ribose-5P (M00580)
